# beta-Lactam resistance - Actinomyces sp. HMT897
KEGG pathway acth01501
Organism: Actinomyces sp. HMT897 (Prokaryotes > Bacteria > Actinomycetota > Actinomyces)
Derived from the reference map by orthology, which does not show that the pathway is active here.
Only part of this genome's gene assignments is listed here.
Class: Human Diseases > Drug resistance: antimicrobial

Interactions and regulation (reference wiring, genes placed by orthology)
* Key: -> activation, -| inhibition, => induced expression, =| repressed expression, --- binding, -+- dissociation, ..> indirect effect, -/- lost interaction, ... state change.
* beta-Lactam antibiotics -| JJJ15_12145 [ftsI]

Genes
* JJJ15_02410: hypothetical protein [K01207; EC 3.2.1.52]
* JJJ15_12145: penicillin-binding protein 2 [K03587; EC 3.4.16.4]
